One subsystem of azospira_genomic (mishakula-group/community_sampling), a genome-scale metabolic model of an organism or community that the file does not name: 23 reactions and 2 genes.
The model file names no subsystems; reactions are grouped by the subsystem or pathway that their identifiers have in BiGG, VMH, KEGG or MetaCyc, so a group may be only a fragment of its pathway.

1. acyl-CoA oxidase, EC 1.3.3.6
   O20 [oryzae_c] + Myristoyl-CoA0 [oryzae_c] + 0.01 oryzae_rxn09477_oryzae_c0_oryzae_c upper bound [fraction_reaction] -> H2O20 [oryzae_c] + (2E)-Tetradecenoyl-CoA0 [oryzae_c]
   Genes: oryzae_NC_016616_1_3610191_3611357

2. acyl-CoA oxidase, EC 1.3.3.6
   O20 [oryzae_c] + Lauroyl-CoA0 [oryzae_c] + 0.01 oryzae_rxn09478_oryzae_c0_oryzae_c upper bound [fraction_reaction] -> H2O20 [oryzae_c] + (2E)-Dodecenoyl-CoA0 [oryzae_c]
   Genes: oryzae_NC_016616_1_3610191_3611357

3. acyl-CoA oxidase, EC 1.3.3.6
   O20 [oryzae_c] + Decanoyl-CoA0 [oryzae_c] + 0.01 oryzae_rxn09479_oryzae_c0_oryzae_c upper bound [fraction_reaction] -> H2O20 [oryzae_c] + (2E)-Decenoyl-CoA0 [oryzae_c]
   Genes: oryzae_NC_016616_1_3610191_3611357

4. Succinyl-CoA:acetyl-CoA C-acyltransferase, EC 2.3.1.16
   CoA0 [oryzae_c] + 3-Oxoadipyl-CoA0 [oryzae_c] + 0.01 oryzae__3OXCOAT_oryzae_c lower bound [fraction_reaction] -> Acetyl-CoA0 [oryzae_c] + Succinyl-CoA0 [oryzae_c]
   Genes: oryzae_NC_016616_1_331042_329777

5. acetyl-CoA:propanoyl-CoA 2-C-acetyltransferase, EC 2.3.1.16
   Acetyl-CoA0 [oryzae_c] + Propionyl-CoA0 [oryzae_c] + 0.01 oryzae_ACACT10m_oryzae_c upper bound [fraction_reaction] <-> CoA0 [oryzae_c] + 2-Methylacetoacetyl-CoA0 [oryzae_c] + 0.01 oryzae_ACACT10m_oryzae_c lower bound [fraction_reaction]
   Genes: oryzae_NC_016616_1_331042_329777

6. butanoyl-CoA:acetyl-CoA C-butanoyltransferase, EC 2.3.1.16
   Acetyl-CoA0 [oryzae_c] + Butyryl-CoA0 [oryzae_c] + 0.01 oryzae_ACACT2_oryzae_c upper bound [fraction_reaction] <-> CoA0 [oryzae_c] + 3-Oxohexanoyl-CoA0 [oryzae_c] + 0.01 oryzae_ACACT2_oryzae_c lower bound [fraction_reaction]
   Genes: oryzae_NC_016616_1_331042_329777

7. Octanoyl-CoA:acetyl-CoA C-acyltransferase, EC 2.3.1.16
   Acetyl-CoA0 [oryzae_c] + Octanoyl-CoA0 [oryzae_c] + 0.01 oryzae_ACACT4m_oryzae_c upper bound [fraction_reaction] <-> CoA0 [oryzae_c] + 3-Oxodecanoyl-CoA0 [oryzae_c] + 0.01 oryzae_ACACT4m_oryzae_c lower bound [fraction_reaction]
   Genes: oryzae_NC_016616_1_331042_329777

8. myristoyl-CoA:acetylCoA C-myristoyltransferase, EC 2.3.1.16
   Acetyl-CoA0 [oryzae_c] + Myristoyl-CoA0 [oryzae_c] + 0.01 oryzae_ACACT7m_oryzae_c upper bound [fraction_reaction] <-> CoA0 [oryzae_c] + 3-Oxopalmitoyl-CoA0 [oryzae_c] + 0.01 oryzae_ACACT7m_oryzae_c lower bound [fraction_reaction]
   Genes: oryzae_NC_016616_1_331042_329777

9. Decanoyl-CoA:acetyl-CoA C-acyltransferase, EC 2.3.1.16
   Acetyl-CoA0 [oryzae_c] + Decanoyl-CoA0 [oryzae_c] + 0.01 oryzae_ACACT5r_1_oryzae_c upper bound [fraction_reaction] <-> CoA0 [oryzae_c] + 3-Oxododecanoyl-CoA0 [oryzae_c] + 0.01 oryzae_ACACT5r_1_oryzae_c lower bound [fraction_reaction]
   Genes: oryzae_NC_016616_1_331042_329777

10. Hexanoyl-CoA:acetyl-CoA C-acyltransferase, EC 2.3.1.16
   Acetyl-CoA0 [oryzae_c] + Hexanoyl-CoA0 [oryzae_c] + 0.01 oryzae_rxn03248_oryzae_c0_oryzae_c upper bound [fraction_reaction] <-> CoA0 [oryzae_c] + 3-Oxooctanoyl-CoA0 [oryzae_c] + 0.01 oryzae_rxn03248_oryzae_c0_oryzae_c lower bound [fraction_reaction]
   Genes: oryzae_NC_016616_1_331042_329777

11. R05506, EC 2.3.1.16
   CoA0 [oryzae_c] + Benzoyl acetyl-CoA0 [oryzae_c] + 0.01 oryzae_rxn03796_oryzae_c0_oryzae_c upper bound [fraction_reaction] <-> H+0 [oryzae_c] + Acetyl-CoA0 [oryzae_c] + Benzoyl-CoA0 [oryzae_c] + 0.01 oryzae_rxn03796_oryzae_c0_oryzae_c lower bound [fraction_reaction]
   Genes: oryzae_NC_016616_1_331042_329777

12. Acyl-CoA:acetyl-CoA C-acyltransferase, EC 2.3.1.16
   Acetyl-CoA0 [oryzae_c] + Acyl-CoA0 [oryzae_c] + 0.01 oryzae_KATp_oryzae_c upper bound [fraction_reaction] <-> CoA0 [oryzae_c] + 3-Oxoacyl-CoA0 [oryzae_c] + 0.01 oryzae_KATp_oryzae_c lower bound [fraction_reaction]
   Genes: oryzae_NC_016616_1_331042_329777

13. Lauroyl-CoA:acetyl-CoA C-acyltransferase, EC 2.3.1.16
   Acetyl-CoA0 [oryzae_c] + Lauroyl-CoA0 [oryzae_c] + 0.01 oryzae_ACACT6m_oryzae_c upper bound [fraction_reaction] <-> CoA0 [oryzae_c] + 3-Oxotetradecanoyl-CoA0 [oryzae_c] + 0.01 oryzae_ACACT6m_oryzae_c lower bound [fraction_reaction]
   Genes: oryzae_NC_016616_1_331042_329777

14. R07891, EC 2.3.1.16
   Acetyl-CoA0 [oryzae_c] + OPC6-CoA0 [oryzae_c] + 0.01 oryzae_rxn07681_oryzae_c0_oryzae_c upper bound [fraction_reaction] <-> CoA0 [oryzae_c] + 3-Oxo-OPC8-CoA0 [oryzae_c] + 0.01 oryzae_rxn07681_oryzae_c0_oryzae_c lower bound [fraction_reaction]
   Genes: oryzae_NC_016616_1_331042_329777

15. R07895, EC 2.3.1.16
   Acetyl-CoA0 [oryzae_c] + OPC4-CoA0 [oryzae_c] + 0.01 oryzae_rxn07685_oryzae_c0_oryzae_c upper bound [fraction_reaction] <-> CoA0 [oryzae_c] + 3-Oxo-OPC6-CoA0 [oryzae_c] + 0.01 oryzae_rxn07685_oryzae_c0_oryzae_c lower bound [fraction_reaction]
   Genes: oryzae_NC_016616_1_331042_329777

16. R07899, EC 2.3.1.16
   Acetyl-CoA0 [oryzae_c] + (+)-7-Isojasmonic acid CoA0 [oryzae_c] + 0.01 oryzae_rxn07689_oryzae_c0_oryzae_c upper bound [fraction_reaction] <-> CoA0 [oryzae_c] + 3-Oxo-OPC4-CoA0 [oryzae_c] + 0.01 oryzae_rxn07689_oryzae_c0_oryzae_c lower bound [fraction_reaction]
   Genes: oryzae_NC_016616_1_331042_329777

17. R07937, EC 2.3.1.16
   Acetyl-CoA0 [oryzae_c] + (4Z,7Z,10Z,13Z,16Z,19Z)-Docosahexaenoyl-CoA0 [oryzae_c] + 0.01 oryzae_rxn07727_oryzae_c0_oryzae_c upper bound [fraction_reaction] <-> CoA0 [oryzae_c] + (6Z,9Z,12Z,15Z,18Z,21Z)-3-Oxotetracosahexa-6,9,12,15,18,21-enoyl-CoA0 [oryzae_c] + 0.01 oryzae_rxn07727_oryzae_c0_oryzae_c lower bound [fraction_reaction]
   Genes: oryzae_NC_016616_1_331042_329777

18. R07953, EC 2.3.1.16
   Acetyl-CoA0 [oryzae_c] + (4Z,7Z,10Z,13Z,16Z)-Docosapentaenoyl-CoA0 [oryzae_c] + 0.01 oryzae_rxn07743_oryzae_c0_oryzae_c upper bound [fraction_reaction] <-> CoA0 [oryzae_c] + (6Z,9Z,12Z,15Z,18Z)-3-Oxotetracosapenta-6,9,12,15,18-enoyl-CoA0 [oryzae_c] + 0.01 oryzae_rxn07743_oryzae_c0_oryzae_c lower bound [fraction_reaction]
   Genes: oryzae_NC_016616_1_331042_329777

19. 7-methyl-3-oxo-6-octenoyl-CoA:acetyl-CoA C-acyltransferase, EC 2.3.1.16
   CoA0 [oryzae_c] + 7-Methyl-3-oxo-6-octenoyl-CoA0 [oryzae_c] + 0.01 oryzae_rxn07880_oryzae_c0_oryzae_c upper bound [fraction_reaction] <-> Acetyl-CoA0 [oryzae_c] + 5-Methylhex-4-enoyl-CoA0 [oryzae_c] + 0.01 oryzae_rxn07880_oryzae_c0_oryzae_c lower bound [fraction_reaction]
   Genes: oryzae_NC_016616_1_331042_329777

20. 3-methylcrotonyl-CoA:acetyl-CoA C-acyltransferase, EC 2.3.1.16
   CoA0 [oryzae_c] + 5-Methyl-3-oxo-4-hexenoyl-CoA0 [oryzae_c] + 0.01 oryzae_rxn07884_oryzae_c0_oryzae_c upper bound [fraction_reaction] <-> H+0 [oryzae_c] + Acetyl-CoA0 [oryzae_c] + Dimethylacryloyl-CoA0 [oryzae_c] + 0.01 oryzae_rxn07884_oryzae_c0_oryzae_c lower bound [fraction_reaction]
   Genes: oryzae_NC_016616_1_331042_329777

21. acyl-CoA oxidase, EC 1.3.3.6
   H+0 [oryzae_c] + O20 [oryzae_c] + strcoa0 [oryzae_c] + 0.01 oryzae_rxn09475_oryzae_c0_oryzae_c upper bound [fraction_reaction] -> H2O20 [oryzae_c] + (2E)-Octadecenoyl-CoA0 [oryzae_c]
   Genes: oryzae_NC_016616_1_3610191_3611357

22. 3-ketoacyl-CoA thiolase, EC 2.3.1.16
   CoA0 [oryzae_c] + 3-Oxostearoyl-CoA0 [oryzae_c] + 0.01 oryzae_rxn08767_oryzae_c0_oryzae_c upper bound [fraction_reaction] -> H+0 [oryzae_c] + Acetyl-CoA0 [oryzae_c] + Palmitoyl-CoA0 [oryzae_c]
   Genes: oryzae_NC_016616_1_331042_329777

23. acyl-CoA oxidase, EC 1.3.3.6
   O20 [oryzae_c] + Palmitoyl-CoA0 [oryzae_c] + 0.01 oryzae_rxn09476_oryzae_c0_oryzae_c upper bound [fraction_reaction] -> H2O20 [oryzae_c] + (2E)-Hexadecenoyl-CoA0 [oryzae_c]
   Genes: oryzae_NC_016616_1_3610191_3611357

Subsystem: fatty acid beta-oxidation (peroxisome, yeast)